beta-Alanine metabolism in Pseudoflavonifractor capillosus ATCC 29799
Subsystem of 411467.62 (emmamglass/ProbioticsAndWomensHealth), a genome-scale metabolic model of Pseudoflavonifractor capillosus ATCC 29799. It holds 3 reactions and 4 genes.
The model file names no subsystems; reactions are grouped by the subsystem or pathway that their identifiers have in BiGG, VMH, KEGG or MetaCyc, so a group may be only a fragment of its pathway.
Identifiers like dalk:DSCA_58830 are KEGG genes, often of other species, which seem to stand in for this genome's matching genes.

1. Propanoyl-Coa:(Acceptor) 2,3-Oxidoreductase (rxn32155_c), EC 1.3.99.3
   FADH2 + Acrylyl-CoA → FAD + Propionyl-CoA  (cytosol)
   Genes: dalk:DSCA_58830

2. Malonyl-CoA Decarboxylase (rxn32740_c), EC 4.1.1.9
   H+ + Malonyl-CoA → CO2 + Acetyl-CoA  (cytosol)
   Genes: sme:SMa0151

3. 3-aminopropanal:NAD+ oxidoreductase (rxn31895_c), EC 1.2.1.-, 1.2.1.19, 1.2.1.3
   3-Aminopropanal + H2O + NAD ⇌ beta-Alanine + NADH + 2 H+  (cytosol)
   Genes: cpor:BED41_00575 or fpla:A4U99_05100

Genes: dalk:DSCA_58830, sme:SMa0151, cpor:BED41_00575, fpla:A4U99_05100